Gut microbiome atlas model msp_0087: Propanoate metabolism
Organism: Lachnospira pectinoschiza (metagenomic species pangenome msp_0087)
12 reactions.
The model file names no subsystems; reactions are grouped by the subsystem or pathway that their identifiers have in BiGG, VMH, KEGG or MetaCyc, so a group may be only a fragment of its pathway.

1. Malonyl-CoA:pyruvate carboxyltransferase, EC 2.1.3.1
   Pyruvate + Malonyl-CoA ⇌ Acetyl-CoA + Oxaloacetate  (cytosol)

2. Propinol adenylate:CoA ligase (AMP-forming), EC 6.2.1.1, 6.2.1.17
   CoA + Propionyladenylate → AMP + Propionyl-CoA  (cytosol)

3. acetyl-CoA:phosphate acetyltransferase, EC 2.3.1.8
   Phosphate + H+ + Propionyl-CoA ⇌ CoA + Propionyl phosphate  (cytosol)

4. ATP:acetate phosphotransferase, EC 2.7.2.1, 2.7.2.15
   ADP + Propionyl phosphate → ATP + H+ + Propionate  (cytosol)

5. Propanoyl-CoA:(acceptor) 2,3-oxidoreductase, EC 1.3.99.3
   Propionyl-CoA + Electron-transferring flavoprotein ⇌ Acrylyl-CoA + Reduced electron-transferring flavoprotein  (cytosol)

6. Lactoyl-CoA hydro-lyase, EC 4.2.1.54
   Lactoyl-CoA ⇌ H2O + Acrylyl-CoA  (cytosol)

7. 2-Hydroxybutyrate:NAD+ oxidoreductase, EC 1.1.1.27
   NADH + H+ + 2-Oxobutyrate → NAD + 2-Hydroxybutyrate  (cytosol)

8. Glycerone-phosphate phospho-lyase, EC 4.2.3.3
   Glycerone-phosphate → Phosphate + H+ + 2-Oxopropanal  (cytosol)

9. Propanoate:CoA ligase (AMP-forming), EC 6.2.1.1, 6.2.1.17
   PPi + Propionyladenylate → ATP + H+ + Propionate  (cytosol)

10. Propane-1,2-diol:NAD+ oxidoreductase, EC 1.1.1.77
   NADH + H+ + L-Lactaldehyde → NAD + 1,2-Propanediol  (cytosol)

11. Propane-1,3-diol:NAD+ 1-oxidoreductase, EC 1.1.1.202
   NADH + H+ + Propanal → NAD + Optal  (cytosol)

12. Acetyl-CoA:formate C-acetyltransferase, EC 2.3.1.54
   CoA + 2-Oxobutyrate → Formate + Propionyl-CoA  (cytosol)